Triacylglycerol metabolism TG(12:0/12:0/22:0) (PW007705)

Organism: Saccharomyces cerevisiae S288C
Source: YMDB

Reactions of these enzymes among the pathway's metabolites
1. DG(12:0/22:0/0:0) + Cytidine triphosphate => PA(12:0/12:0) + Hydrogen Ion + CDP; enzyme: CTP-dependent diacylglycerol kinase 1 (DGK1)
2. PA(12:0/12:0) + Water => DG(12:0/22:0/0:0) + Phosphate; enzyme: Phosphatidic acid phosphohydrolase 1 (PAH1)
3. DG(12:0/22:0/0:0) + water => hydron + Palmitic acid + MG(12:0/0:0/0:0); enzyme: Lipase 3 (TGL3)
4. MG(12:0/0:0/0:0) + water => Palmitic acid + hydron + Glycerol; enzyme: Monoglyceride lipase (YJU3)

Proteins
Diacylglycerol O-acyltransferase 1 (DGA1, YOR245C, Q08650); Probable 1-acyl-sn-glycerol-3-phosphate acyltransferase (SLC1, YDL052C, P33333); Glycerol-3-phosphate O-acyltransferase 1 (GPT1, YBL011W, P32784); Glycerol-3-phosphate O-acyltransferase 2 (GPT2, YKR067W, P36148); Lysophospholipid acyltransferase (ALE1, YOR175C, Q08548); CTP-dependent diacylglycerol kinase 1 (DGK1, YOR311C, Q12382); Sterol esterase TGL1 (TGL1, YKL140W, P34163); Lipase 2 (TGL2, YDR058C, P54857); Lipase 3 (TGL3, YMR313C, P40308); Lipase 5 (TGL5, YOR081C, Q12043); Lipase 4 (TGL4, YKR089C, P36165); Monoglyceride lipase (YJU3, YKL094W, P28321); Phosphatidic acid phosphohydrolase 1 (PAH1, YMR165C, P32567); Lysophosphatidic acid:oleoyl-CoA acyltransferase 1 (LOA1, YPR139C, Q06508)

Metabolites
Coenzyme A; CDP; Palmitic acid; Glycerol 3-phosphate; Cytidine triphosphate; Glycerol; cerotic acid; hydron; water; phosphate; PA(16:0/16:1(9Z)); DG(12:0/22:0/0:0); LPA(12:0/0:0); MG(12:0/0:0/0:0); PA(12:0/12:0); TG(12:0/12:0/22:0)